Pathway: Ribosome - Escherichia coli O104:H4 2011C-3493 (EAEC)
KEGG pathway esl03010
Organism: Escherichia coli O104:H4 2011C-3493 (EAEC) (Prokaryotes > Bacteria > Enterobacteria > Escherichia)
Genes are placed on KEGG's reference pathway by orthology. The organism may not use every step.
Class: Genetic Information Processing > Translation

[Genes]
  rpsA (O3K_16795): 30S ribosomal protein S1 [K02945]
  rpsB (O3K_20725): 30S ribosomal protein S2 [K02967]
  rpsC (O3K_02430): 30S ribosomal protein S3 [K02982]
  rpsD (O3K_02520): 30S ribosomal protein S4 [K02986]
  rpsE (O3K_02485): 30S ribosomal protein S5 [K02988]
  rpsF (O3K_22635): 30S ribosomal protein S6 [K02990]
  O3K_02365: 30S ribosomal protein S7 [K02992]
  rpsH (O3K_02470): 30S ribosomal protein S8 [K02994]
  rpsI (O3K_02815): 30S ribosomal protein S9 [K02996]
  rpsJ (O3K_02395): 30S ribosomal protein S10 [K02946]
  O3K_02515: 30S ribosomal protein S11 [K02948]
  rpsL (O3K_02360): 30S ribosomal protein S12 [K02950]
  rpsM (O3K_02510): 30S ribosomal protein S13 [K02952]
  rpsN (O3K_02465): 30S ribosomal protein S14 [K02954]
  rpsO (O3K_03105): 30S ribosomal protein S15 [K02956]
  rpsP (O3K_06385): 30S ribosomal protein S16 [K02959]
  rpsQ (O3K_02445): 30S ribosomal protein S17 [K02961]
  rpsR (O3K_22625): 30S ribosomal protein S18 [K02963]
  rpsS (O3K_02420): 30S ribosomal protein S19 [K02965]
  rpsT (O3K_21435): 30S ribosomal protein S20 [K02968]
  rpsU (O3K_03625): 30S ribosomal protein S21 [K02970]
  rplA (O3K_23940): 50S ribosomal protein L1 [K02863]
  rplB (O3K_02415): 50S ribosomal protein L2 [K02886]
  rplC (O3K_02400): 50S ribosomal protein L3 [K02906]
  rplD (O3K_02405): 50S ribosomal protein L4 [K02926]
  rplE (O3K_02460): 50S ribosomal protein L5 [K02931]
  rplF (O3K_02475): 50S ribosomal protein L6 [K02933]
  rplL (O3K_23930): 50S ribosomal protein L7/L12 [K02935]
  rplI (O3K_22620): 50S ribosomal protein L9 [K02939]
  rplJ (O3K_23935): 50S ribosomal protein L10 [K02864]
  rplK (O3K_23945): 50S ribosomal protein L11 [K02867]
  rplM (O3K_02810): 50S ribosomal protein L13 [K02871]
  rplN (O3K_02450): 50S ribosomal protein L14 [K02874]
  rplO (O3K_02495): 50S ribosomal protein L15 [K02876]
  rplP (O3K_02435): 50S ribosomal protein L16 [K02878]
  rplQ (O3K_02530): 50S ribosomal protein L17 [K02879]
  rplR (O3K_02480): 50S ribosomal protein L18 [K02881]
  rplS (O3K_06400): 50S ribosomal protein L19 [K02884]
  rplT (O3K_11405): 50S ribosomal protein L20 [K02887]
  rplU (O3K_03010): 50S ribosomal protein L21 [K02888]
  rplV (O3K_02425): 50S ribosomal protein L22 [K02890]
  rplW (O3K_02410): 50S ribosomal protein L23 [K02892]
  rplX (O3K_02455): 50S ribosomal protein L24 [K02895]
  O3K_08515: 50S ribosomal protein L25 [K02897]
  rpmA (O3K_03015): 50S ribosomal protein L27 [K02899]
  rpmB (O3K_00655): 50S ribosomal protein L28 [K02902]
  O3K_02440: 50S ribosomal protein L29 [K02904]
  rpmD (O3K_02490): 50S ribosomal protein L30 [K02907]
  rpmE2 (O3K_20005): 50S ribosomal protein L31 type B [K02909]
  rpmE (O3K_24185): 50S ribosomal protein L31 [K02909]
  rpmF (O3K_15115): 50S ribosomal protein L32 [K02911]
  rpmG (O3K_00660): 50S ribosomal protein L33 [K02913]
  rpmH (O3K_25335): 50S ribosomal protein L34 [K02914]
  rpmI (O3K_11400): 50S ribosomal protein L35 [K02916]
  rpmJ (O3K_02505): 50S ribosomal protein L36 [K02919]
  rpmJ (O3K_20010): 50S ribosomal protein L36 [K02919]
  O3K_r25552: 16S ribosomal RNA [K01977]
  O3K_r25554: 16S ribosomal RNA [K01977]
  O3K_r25548: 16S ribosomal RNA [K01977]
  O3K_r25558: 16S ribosomal RNA [K01977]
  O3K_r25556: 16S ribosomal RNA [K01977]
  O3K_r25546: 16S ribosomal RNA [K01977]
  O3K_r25550: 16S ribosomal RNA [K01977]
  O3K_r25562: 23S ribosomal RNA [K01980]
  O3K_r25560: 23S ribosomal RNA [K01980]
  O3K_r25568: 23S ribosomal RNA [K01980]
  O3K_r25564: 23S ribosomal RNA [K01980]
  O3K_r25572: 23S ribosomal RNA [K01980]
  O3K_r25570: 23S ribosomal RNA [K01980]
  O3K_r25566: 23S ribosomal RNA [K01980]
  O3K_r25530: 5S ribosomal RNA [K01985]
  O3K_r25542: 5S ribosomal RNA [K01985]
  O3K_r25544: 5S ribosomal RNA [K01985]
  O3K_r25534: 5S ribosomal RNA [K01985]
  O3K_r25540: 5S ribosomal RNA [K01985]
  O3K_r25538: 5S ribosomal RNA [K01985]
  O3K_r25536: 5S ribosomal RNA [K01985]
  O3K_r25532: 5S ribosomal RNA [K01985]
